# Folate biosynthesis - Acinetobacter sp. LF10
KEGG pathway aclf00790
Organism: Acinetobacter sp. LF10 (Prokaryotes > Bacteria > other Gammaproteobacteria > Acinetobacter)
The steps and any description are KEGG's general ones. This genome's genes are matched to them by orthology.
Only part of this genome's gene assignments is listed here.
Class: Metabolism > Metabolism of cofactors and vitamins

Reactions:
7,8-Dihydroneopterin => 6-(Hydroxymethyl)-7,8-dihydropterin. 7,8-Dihydroneopterin <=> Glycolaldehyde + 6-(Hydroxymethyl)-7,8-dihydropterin (R03504, EC 4.1.2.25). Catalysed by 7,8-dihydroneopterin aldolase/epimerase/oxygenase: folB (ACN19N_06835).
6-(Hydroxymethyl)-7,8-dihydropterin => 6-Hydroxymethyl-7,8-dihydropterin diphosphate. ATP + 6-(Hydroxymethyl)-7,8-dihydropterin <=> AMP + 6-Hydroxymethyl-7,8-dihydropterin diphosphate (R03503, EC 2.7.6.3). Catalysed by 2-amino-4-hydroxy-6-hydroxymethyldihydropteridine diphosphokinase: folK (ACN19N_02670).
6-(Hydroxymethyl)-7,8-dihydropterin => Dihydropteroate. 6-(Hydroxymethyl)-7,8-dihydropterin + 4-Aminobenzoate <=> Dihydropteroate + H2O (R03066, EC 2.5.1.15). Catalysed by dihydropteroate synthase: folP (ACN19N_11175).
6-Hydroxymethyl-7,8-dihydropterin diphosphate => Dihydropteroate. 6-Hydroxymethyl-7,8-dihydropterin diphosphate + 4-Aminobenzoate <=> Diphosphate + Dihydropteroate (R03067, EC 2.5.1.15). Catalysed by dihydropteroate synthase: folP.
GTP => 2,5-Diamino-6-(5-phospho-D-ribosylamino)pyrimidin-4(3H)-one. GTP + 4 H2O <=> Formate + 2,5-Diamino-6-(5-phospho-D-ribosylamino)pyrimidin-4(3H)-one + 2 Orthophosphate (R00425, EC 3.5.4.25). Catalysed by GTP cyclohydrolase II: ribA (ACN19N_01805); 3,4-dihydroxy 2-butanone 4-phosphate synthase / GTP cyclohydrolase II: ribBA (ACN19N_00345).
6-Carboxy-5,6,7,8-tetrahydropterin => 7-Carboxy-7-carbaguanine. 6-Carboxy-5,6,7,8-tetrahydropterin <=> 7-Carboxy-7-carbaguanine + Ammonia (R10002, EC 4.3.99.3). Catalysed by 7-carboxy-7-deazaguanine synthase: queE (ACN19N_10350).
7-Carboxy-7-carbaguanine => 7-Cyano-7-carbaguanine. 2 ATP + Ammonia + 7-Carboxy-7-carbaguanine <=> 2 AMP + 2 Diphosphate + 7-Cyano-7-carbaguanine (R09978, EC 6.3.4.20). Catalysed by 7-cyano-7-deazaguanine synthase: queC (ACN19N_10355).
7-Cyano-7-carbaguanine => 7-Aminomethyl-7-carbaguanine. 7-Aminomethyl-7-carbaguanine + 2 NADP+ <=> 7-Cyano-7-carbaguanine + 2 NADPH + 2 H+ (R07605, EC 1.7.1.13). Catalysed by 7-cyano-7-deazaguanine reductase: queF (ACN19N_06795).
7,8-Dihydroneopterin => 7,8-Dihydroxanthopterin. 7,8-Dihydroneopterin + Oxygen <=> 7,8-Dihydroxanthopterin + Formate + Glycolaldehyde (R11037, EC 1.13.11.81). Catalysed by 7,8-dihydroneopterin aldolase/epimerase/oxygenase: folB.
7,8-Dihydroneopterin <=> 7,8-Dihydromonapterin (R11073, EC 5.1.99.8). Catalysed by 7,8-dihydroneopterin aldolase/epimerase/oxygenase: folB.

Modules complete in this genome:
PreQ1 biosynthesis, GTP => 7-Aminomethyl-7-deazaguanine (M00988)
